Glycine, serine and threonine metabolism in an organism or community that the file does not name
Subsystem of SRR9222033.asm1 (Gibbons-Lab/2021_microbiome_course_data), a genome-scale metabolic model of an organism or community that the file does not name. It holds 7 reactions and 10 genes.
The model file names no subsystems; reactions are grouped by the subsystem or pathway that their identifiers have in BiGG, VMH, KEGG or MetaCyc, so a group may be only a fragment of its pathway.

1. CHOLD3
   Choline + NADP+ -> Betaine aldehyde + H+ + NADPH  (cytosol)
   Genes: k141_139_92

2. Betaine-aldehyde dehydrogenase, EC 1.2.1.8
   Betaine aldehyde + H2O + NAD+ -> Glycine betaine + 2 H+ + NADH  (cytosol)
   Genes: k141_69_30

3. DABAAT, EC 2.6.1.76
   L-2,4-Diaminobutanoate + 2-Oxoglutarate + H+ -> L-Aspartate 4-semialdehyde + L-Glutamate  (cytosol)
   Genes: k141_179_74

4. Glycine-cleavage complex, EC 1.4.4.2
   Glycine + H+ + Lipoylprotein S2X -> S Aminomethyldihydrolipoylprotein CH6NS2X + CO2  (cytosol)
   Genes: k141_173_30 or k141_173_31 or (k141_173_30 and k141_173_31) or (k141_173_29 and k141_173_30 and k141_173_31 and k141_173_32)

5. 2-Oxobutanoate dehydrogenase, cytosolic
   2-Oxobutanoate + CoA + NAD+ -> CO2 + NADH + Propanoyl-CoA  (cytosol)
   Genes: k141_173_32 or k141_179_54

6. Serine racemase, EC 5.1.1.10, 5.1.1.18
   L-Serine <-> D-Serine  (cytosol)
   Genes: k141_102_156

7. L-serine ammonia-lyase, EC 4.3.1.15, 4.3.1.17, 4.3.1.19
   L-Serine -> H+ + Ammonia + Pyruvate  (cytosol)
   Genes: k141_58_10